One subsystem of 33945.8 (emmamglass/ProbioticsAndWomensHealth), a genome-scale metabolic model of Enterococcus avium: 7 reactions and 7 genes.
The model file names no subsystems; reactions are grouped by the subsystem or pathway that their identifiers have in BiGG, VMH, KEGG or MetaCyc, so a group may be only a fragment of its pathway.
Identifiers like eav:EH197_19555 are KEGG genes, often of other species, which seem to stand in for this genome's matching genes.

1. 4-Methylcatechol:oxygen 2,3-oxidoreductase(decyclizing), EC 1.13.11.2
   4-Methylcatechol + O2 -> 2-Hydroxy-5-methyl-cis,cis-muconic semialdehyde + H+  (cytosol)
   Genes: eav:EH197_19555 or dga:DEGR_32270 or eav:EH197_22985

2. 3-Methylcatechol:oxygen 2,3-oxidoreductase(decyclizing), EC 1.13.11.2
   3-Methylcatechol + O2 -> 2-Hydroxy-6-oxo-hept-2,4-dienoate + H+  (cytosol)
   Genes: eav:EH197_19555 or dga:DEGR_32270 or eav:EH197_22985

3. 2-Hydroxy-5-Methyl-Cis,Cis-Muconate 2-Oxo-5-Methyl-Cis-Muconate Isomerase, EC 5.3.2.-
   2-Hydroxy-5-methyl-cis,cis-muconate <-> 2-Oxo-5-methyl-cis-muconate  (cytosol)
   Genes: eav:EH197_18505 or eav:EH197_09480

4. Propanal:Nad+ Oxidoreductase (Coa-Acylating), EC 1.2.1.-, 1.2.1.87
   NAD + CoA + Propanal <-> NADH + H+ + Propionyl-CoA  (cytosol)
   Genes: eav:EH197_11725

5. 4-Methylbenzyl alcohol:NAD+ oxidoreductase, EC 1.1.1.90
   4-Tolylcarbinol + NAD <-> p-Tolualdehyde + NADH + H+  (cytosol)
   Genes: eav:EH197_01780

6. rxn03650, EC 1.1.1.90
   2-Methylbenzyl alcohol + NAD <-> o-Tolualdehyde + NADH + H+  (cytosol)
   Genes: eav:EH197_01780

7. Benzyl alcohol dehydrogenase, EC 1.1.1.90
   3-methylbenzylalcohol + NAD <-> m-Tolualdehyde + NADH + H+  (cytosol)
   Genes: eav:EH197_01780

Genes: eav:EH197_19555, dga:DEGR_32270, eav:EH197_22985, eav:EH197_18505, eav:EH197_09480, eav:EH197_11725, eav:EH197_01780

Subsystem: Xylene degradation